Tyrosine, Tryptophan, and Phenylalanine Metabolism in an organism or community that the file does not name
Subsystem of CHCC5614 (Chrats-Melkonian/mi_cheese), a genome-scale metabolic model of an organism or community that the file does not name. It holds 20 reactions and 22 genes.
The model file names no subsystems; reactions are grouped by the subsystem or pathway that their identifiers have in BiGG, VMH, KEGG or MetaCyc, so a group may be only a fragment of its pathway.

- D-Erythrose 4-phosphate + H2O + Phosphoenolpyruvate -> 2-Dehydro-3-deoxy-D-arabino-heptonate 7-phosphate + Phosphate in the cytosol. 3-deoxy-D-arabino-heptulosonate 7-phosphate synthetase (EC 2.5.1.54), encoded by CHCC5614_ID_25_12 or CHCC5614_ID_35_3.
- 2-Dehydro-3-deoxy-D-arabino-heptonate 7-phosphate -> 3-Dehydroquinate + Phosphate in the cytosol. 3-dehydroquinate synthase (EC 4.2.3.4), encoded by CHCC5614_ID_3_32 or CHCC5614_ID_3_47.
- 3-Dehydroquinate -> 3-Dehydroshikimate + H2O in the cytosol. 3-dehydroquinate dehydratase, irreversible (EC 4.2.1.10), encoded by CHCC5614_ID_28_28.
- 3-Dehydroshikimate + H+ + NADPH <-> NADP+ + Shikimate in the cytosol. Shikimate dehydrogenase (EC 1.1.1.282), encoded by CHCC5614_ID_3_48.
- ATP + Shikimate -> ADP + H+ + Shikimate 5-phosphate in the cytosol. Shikimate kinase (EC 2.7.1.71), encoded by CHCC5614_ID_3_32.
- Phosphoenolpyruvate + Shikimate 5-phosphate <-> 5-O-(1-Carboxyvinyl)-3-phosphoshikimate + Phosphate in the cytosol. 3-phosphoshikimate 1-carboxyvinyltransferase (EC 2.5.1.19), encoded by CHCC5614_ID_3_33.
- 5-O-(1-Carboxyvinyl)-3-phosphoshikimate -> Chorismate + Phosphate in the cytosol. Chorismate synthase (EC 4.2.3.5), encoded by CHCC5614_ID_3_43.
- Chorismate + L-Glutamine -> Anthranilate + L-Glutamate + H+ + Pyruvate in the cytosol. Anthranilate synthase (EC 4.1.3.27), encoded by CHCC5614_ID_26_68 or CHCC5614_ID_36_15 or CHCC5614_ID_80_7 or (CHCC5614_ID_80_5 and CHCC5614_ID_80_6).
- Anthranilate + 5-Phospho-alpha-D-ribose 1-diphosphate -> Diphosphate + N-(5-Phospho-D-ribosyl)anthranilate in the cytosol. Anthranilate phosphoribosyltransferase (EC 2.4.2.18), encoded by CHCC5614_ID_80_7.
- N-(5-Phospho-D-ribosyl)anthranilate -> 1-(2-Carboxyphenylamino)-1-deoxy-D-ribulose 5-phosphate in the cytosol. Phosphoribosylanthranilate isomerase (irreversible) (EC 5.3.1.24), encoded by CHCC5614_ID_80_13.
- 1-(2-Carboxyphenylamino)-1-deoxy-D-ribulose 5-phosphate + H+ -> C'-(3-Indolyl)-glycerol 3-phosphate + CO2 + H2O in the cytosol. Indole-3-glycerol-phosphate synthase (EC 4.1.1.48), encoded by CHCC5614_ID_80_12.
- C'-(3-Indolyl)-glycerol 3-phosphate + L-Serine -> Glyceraldehyde 3-phosphate + H2O + L-Tryptophan in the cytosol. Tryptophan synthase (indoleglycerol phosphate) (EC 4.2.1.20), encoded by CHCC5614_ID_80_15 or CHCC5614_ID_80_16 or (CHCC5614_ID_80_15 and CHCC5614_ID_80_16).
- C'-(3-Indolyl)-glycerol 3-phosphate -> Glyceraldehyde 3-phosphate + Indole in the cytosol. Tryptophan synthase (indoleglycerol phosphate) (EC 4.2.1.20), encoded by CHCC5614_ID_80_16.
- Indole + L-Serine -> H2O + L-Tryptophan in the cytosol. Tryptophan synthase (indole) (EC 4.2.1.20), encoded by CHCC5614_ID_80_15.
- 2-Oxoglutarate + L-Phenylalanine <-> L-Glutamate + Phenylpyruvate in the cytosol. Phenylalanine transaminase (EC 2.6.1.9), encoded by CHCC5614_ID_26_90.
- 2-Oxoglutarate + L-Tyrosine <-> 3-(4-Hydroxyphenyl)pyruvate + L-Glutamate in the cytosol. Tyrosine transaminase (EC 2.6.1.1, 2.6.1.5, 2.6.1.57), encoded by CHCC5614_ID_26_90.
- Chorismate -> Prephenate in the cytosol. Chorismate mutase (EC 5.4.99.5), encoded by CHCC5614_ID_25_12.
- NAD+ + Prephenate -> 3-(4-Hydroxyphenyl)pyruvate + CO2 + NADH in the cytosol. Prephenate dehydrogenase (EC 1.3.1.12), encoded by CHCC5614_ID_3_34.
- H+ + Prephenate -> CO2 + H2O + Phenylpyruvate in the cytosol. Prephenate dehydratase (EC 4.2.1.91), encoded by CHCC5614_ID_25_12 or CHCC5614_ID_3_31.
- H+ + Indolepyruvate <-> CO2 + Indole 3 acetaldehyde in the cytosol. Indole 3 pyruvate decarboxylase (EC 4.1.1.74), encoded by CHCC5614_ID_36_1 or CHCC5614_ID_47_1.

Genes: CHCC5614_ID_80_7, CHCC5614_ID_26_68, CHCC5614_ID_36_15, CHCC5614_ID_80_5, CHCC5614_ID_80_6, CHCC5614_ID_25_12, CHCC5614_ID_3_43, CHCC5614_ID_35_3, CHCC5614_ID_3_32, CHCC5614_ID_3_47, CHCC5614_ID_28_28, CHCC5614_ID_80_12, CHCC5614_ID_36_1, CHCC5614_ID_47_1, CHCC5614_ID_26_90, CHCC5614_ID_3_34, CHCC5614_ID_3_31, CHCC5614_ID_80_13, CHCC5614_ID_3_33, CHCC5614_ID_3_48, CHCC5614_ID_80_15, CHCC5614_ID_80_16